pyrimidine deoxyribonucleosides salvage in Streptococcus salivarius
Subsystem of Generated by homology with MetaCyc database (JunGeng/Microbiota-D3), a genome-scale metabolic model of Streptococcus salivarius. It holds 3 reactions and 2 genes.

1. 2'-deoxycytidine deaminase, EC 3.5.4.5
   2'-deoxycytidine + H+ + H2O => ammonium + 2'-deoxyuridine  (system)
   Genes: WP_021144038.1

2. 2'-deoxyuridine kinase;2''-deoxyuridine kinase;2'-deoxyuridinee kinase, EC 2.7.1.145, 2.7.1.21
   ATP + 2'-deoxyuridine => ADP + dUMP + H+  (system)
   Genes: WP_004182098.1

3. thymidine kinase, EC 2.7.1.145, 2.7.1.21
   ATP + thymidine => ADP + H+ + dTMP  (system)
   Genes: WP_004182098.1